B theta (franciscozorrilla/Chalmers-iGEM2018): Methionine Metabolism
Organism: an organism or community that the file does not name
7 reactions.

reaction | equation | compartment | EC | gene rule | PMID
HSST: homoserine O-succinyltransferase | L-Homoserine + Succinyl-CoA => CoA + O-Succinyl-L-homoserine | c_bth | 2.3.1.46 | - | -
SHSL1: O-succinylhomoserine lyase (L-cysteine) | L-Cysteine + O-Succinyl-L-homoserine => L-Cystathionine + H+ + Succinate | c_bth | 2.5.1.48 | - | -
CYSTL: cystathionine b-lyase | L-Cystathionine + H2O => L-Homocysteine + Ammonium + Pyruvate | c_bth | 4.4.1.8 | - | -
METS: methionine synthase | 5-Methyltetrahydrofolate + L-Homocysteine => H+ + L-Methionine + 5,6,7,8-Tetrahydrofolate | c_bth | 2.1.1.13 | - | -
METAT: methionine adenosyltransferase | ATP + H2O + L-Methionine => S-Adenosyl-L-methionine + Phosphate + Diphosphate | c_bth | 2.5.1.6 | - | -
METSOXR1: L-methionine-S-oxide reductase | L-Methionine Sulfoxide + Reduced thioredoxin => H2O + L-Methionine + Oxidized thioredoxin | c_bth | 1.8.4.13, 1.8.4.14 | - | -
METSOXR2: L-methionine-R-sulfoxide reductase | L-methionine-R-sulfoxide + Reduced thioredoxin => H2O + L-Methionine + Oxidized thioredoxin | c_bth | 1.8.4.14 | - | -